One subsystem of Genome-scale model of Yarrowia lipolytica W29 (yhong075-sketch/iyali26_gem), a genome-scale metabolic model of Yarrowia lipolytica: 6 reactions.

reaction | equation | compartment | EC | gene rule | PMID
H+ transport, mitochondrion-mitochondrial membrane | H+_p+1 [mitochondria] <=> H+_p+1 [mitochondrial membrane] | several | - | - | -
glycerol 3-phosphate transport, mitochondrion-mitochondrial membrane | glycerol 3-phosphate [mitochondria] <=> glycerol 3-phosphate [mitochondrial membrane] | several | - | - | -
CMP transport, mitochondrion-mitochondrial membrane | CMP [mitochondria] <=> CMP [mitochondrial membrane] | several | - | - | -
CTP transport, mitochondrion-mitochondrial membrane | CTP [mitochondria] <=> CTP [mitochondrial membrane] | several | - | - | -
phosphate transport, mitochondrion-mitochondrial membrane | phosphate [mitochondria] <=> phosphate [mitochondrial membrane] | several | - | - | -
diphosphate transport, mitochondrion-mitochondrial membrane | diphosphate [mitochondria] <=> diphosphate [mitochondrial membrane] | several | - | - | -

Subsystem: Transport, mitochondrion to mitochondrial membrane